One subsystem of Path2Models BMID000000142266, a genome-scale metabolic model of Halothece sp. (strain PCC 7418): 2 reactions and 2 genes.
The model assigns no subsystems; reactions are grouped by the KEGG pathway of their KEGG reaction, so a group may be only a fragment of its pathway. Arrows are two-way because the pipeline did not curate directions.

1. 4-Nitrophenyl phosphate phosphohydrolase, EC 3.1.3.1, 3.1.3.2, 3.1.3.41
   H2O + 4-nitrophenyl phosphate <=> H(+) + 4-nitrophenolate + phosphate  (intracellular)
   Genes: PCC7418_1982

2. Benzoyl phosphate phosphohydrolase, EC 3.6.1.7
   H2O + Benzoyl phosphate <=> 2 H(+) + benzoate + phosphate  (intracellular)
   Genes: PCC7418_1654

Subsystem: Aminobenzoate degradation